AGORA2 Escherichia coli O104 H4 str C236 11: Purine catabolism
Organism: Escherichia coli O104 H4 str C236 11
17 reactions and 25 genes.

reaction | equation | compartment | EC | gene rule | PMID
5AIZCDC: 5aizc decarboxylase | 5-amino-1-(5-phospho-D-ribosyl)imidazole-4-carboxylate + H+ => 5-amino-1-(5-phospho-D-ribosyl)imidazole + CO2 | cytosol | 4.1.1.21 | (EUBG_RS21095 and EUBG_RS21090) or EUBG_RS21095 or EUBG_RS21090 | -
5HISAH: 5-Hydroxyisourate amidohydrolase | 5-Hydroxyisourate + H2O <=> 5-Hydroxy-2-oxo-4-ureido-2,5-dihydro-1H-imidazole-5-carboxylate + H+ | cytosol | - | EUBG_RS17600 or WP_000126556.1 | -
ADA: Adenosine Deaminase | Adenosine + H2O + H+ => Inosine + Ammonium | cytosol | 3.5.4.4 | WP_000567490.1 or EUBG_RS14615 | -
PUNP5: Purine-Nucleoside Phosphorylase (Inosine) | Inosine + phosphate <=> Hypoxanthine + alpha-D-Ribose 1-phosphate | cytosol | 2.4.2.1, 2.4.2.15 | EUBG_RS23775 or EUBG_RS10035 or (WP_000084573.1 or WP_000224877.1) | -
PUNP6: Purine-Nucleoside Phosphorylase (Deoxyinosine) | Deoxyinosine + phosphate <=> 2-Deoxy-D-ribose 1-phosphate + Hypoxanthine | cytosol | 2.4.2.1, 2.4.2.4 | EUBG_RS23775 or EUBG_RS10035 or (WP_000084573.1 or WP_000224877.1) | -
PUNP2: Purine-Nucleoside Phosphorylase (Deoxyadenosine) | 2-deoxyadenosine + phosphate <=> 2-Deoxy-D-ribose 1-phosphate + Adenine | cytosol | 2.4.2.1 | EUBG_RS23775 or EUBG_RS10035 or (WP_000084573.1 or WP_000224877.1) | -
PUNP4: Purine-Nucleoside Phosphorylase (Deoxyguanosine) | Deoxyguanosine + phosphate <=> 2-Deoxy-D-ribose 1-phosphate + Guanine | cytosol | 2.4.2.1, 2.4.2.4 | EUBG_RS23775 or EUBG_RS10035 or (WP_000224877.1 or WP_000084573.1) | -
GUAD: Guanine Deaminase | Guanine + H2O + H+ => Ammonium + Xanthine | cytosol | 3.5.4.3 | (WP_001295158.1 or EUBG_RS07755) or (WP_000567490.1 or EUBG_RS14615) | -
XPPTr: Xanthine phosphoribosyltransferase, reversible | Diphosphate + Xanthosine 5-phosphate <=> 5-Phospho-alpha-D-ribose 1-diphosphate + Xanthine | cytosol | 2.4.2.22, 2.4.2.8 | EUBG_RS23110 or EUBG_RS22430 or WP_001291990.1 | -
r0502: Xanthine:NAD+ Oxidoreductase | H2O + NAD+ + Xanthine => H+ + NADH + Urate | cytosol | 1.17.1.4 | EUBG_RS22220 or (EUBG_RS07830 and EUBG_RS07835 and EUBG_RS07840) | -
PUNP3: Purine-Nucleoside Phosphorylase (Guanosine) | Guanosine + phosphate <=> Guanine + alpha-D-Ribose 1-phosphate | cytosol | 2.4.2.1, 2.4.2.15 | EUBG_RS23775 or EUBG_RS10035 or (WP_000224877.1 or WP_000084573.1) | -
PNSDOPRT: Purine nucleoside:orthophosphate ribosyltransferase | Nebularine + phosphate <=> Purine + alpha-D-Ribose 1-phosphate | cytosol | - | WP_000224877.1 or WP_000084573.1 | -
ADNUC: adenosine hydrolase | Adenosine + H2O => Adenine + D-ribose | cytosol | 3.2.2.8 | EUBG_RS11290 or EUBG_RS23565 | -
ALLTN: allantoinase | Allantoin + H2O => allantoate + H+ | cytosol | 3.5.2.5 | EUBG_RS21145 | -
NTD11: 5-Nucleotidase (IMP) | H2O + IMP => Inosine + phosphate | cytosol | 3.1.3.5, 3.1.3.99 | EUBG_RS21295 | -
URDGLYCD: ureidoglycolate dehydrogenase | NAD+ + (-)-Ureidoglycolate => H+ + NADH + Oxalureate | cytosol | 1.1.1.154 | (EUBG_RS21120 or WP_000703879.1) or (WP_000703879.1 or EUBG_RS21120) | -
URDGLYCR: (S)-urdglyc[c]:nad[c]P+ oxidoreductase | NADP+ + (-)-Ureidoglycolate <=> H+ + NADPH + Oxalureate | cytosol | 1.1.1.154 | (EUBG_RS21120 or WP_000703879.1) or (WP_000703879.1 or EUBG_RS21120) | -

Genes: EUBG_RS21095, EUBG_RS21090, EUBG_RS17600, WP_000126556.1, WP_000567490.1, EUBG_RS14615, EUBG_RS11290, EUBG_RS23565, EUBG_RS21145, WP_001295158.1, EUBG_RS07755, EUBG_RS21295, WP_000224877.1, WP_000084573.1, EUBG_RS23775, EUBG_RS10035, EUBG_RS21120, WP_000703879.1, EUBG_RS23110, EUBG_RS22430, WP_001291990.1, EUBG_RS22220, EUBG_RS07830, EUBG_RS07835, EUBG_RS07840